Porphyrin and chlorophyll metabolism in Yarrowia lipolytica
Subsystem of Genome-scale model of Yarrowia lipolytica W29 (yhong075-sketch/iyali26_gem), a genome-scale metabolic model of Yarrowia lipolytica. It holds 13 reactions and 14 genes.

1. porphobilinogen synthase (R667), EC 4.2.1.24
   2 5-Aminopentanoate → Ps hs 18 1 18 1 + 2 H2O + Porphobilinogen  (cytoplasm)
   Genes: COBRAProtein587

2. coproporphyrinogen oxidase (O2 required) (R240), EC 1.3.3.3
   2 Ps hs 18 1 18 1 + Oxypurinol + Coproporphyrinogen III → 2 H2O + 2 Carbon monoxide + Protoporphyrinogen IX  (cytoplasm)
   Genes: COBRAProtein250

3. uroporphyrinogen decarboxylase (uroporphyrinogen III) (R790), EC 4.1.1.37
   4 Ps hs 18 1 18 1 + Uroporphyrinogen III → 4 Carbon monoxide + Coproporphyrinogen III  (cytoplasm)
   Genes: COBRAProtein659

4. hydroxymethylbilane synthase (R409), EC 2.5.1.61
   H2O + 4 Porphobilinogen → 4 Ammonium + Uroporphyrinogen I  (cytoplasm)
   Genes: COBRAProtein436

5. uroporphyrinogen-III synthase (R792), EC 4.2.1.75
   Uroporphyrinogen I → H2O + Uroporphyrinogen III  (cytoplasm)
   Genes: COBRAProtein661

6. uroporphyrinogen methyltransferase (R791), EC 2.1.1.107
   2 S-Adenosyl-L-methionine + Uroporphyrinogen III → Ps hs 18 1 18 1 + 2 S-Adenosyl-L-homocysteine + Precorrin 8  (cytoplasm)
   Genes: COBRAProtein660

7. sirohydrochlorin dehydrogenase (R726), EC 1.3.1.76
   NAD+ + Precorrin 8 → Ps hs 18 1 18 1 + NADH + Sirohydrochlorin  (cytoplasm)
   Genes: COBRAProtein621

8. sirohydrochlorin ferrochetalase (R727), EC 4.99.1.4
   Sirohydrochlorin + Iron → 3 Ps hs 18 1 18 1 + siroheme  (cytoplasm)
   Genes: COBRAProtein621

9. protoporphyrinogen oxidase (R674), EC 1.3.3.4
   3 Oxypurinol + 2 Protoporphyrinogen IX → 6 H2O + 2 Protoporphyrin  (mitochondria)
   Genes: COBRAProtein593

10. ferrochelatase (R302), EC 4.99.1.1
   Iron + Protoporphyrin → 2 Ps hs 18 1 18 1 + Ferricytochrome b  (mitochondria)
   Genes: COBRAProtein311

11. 5-aminolevulinate synthase (R61), EC 2.3.1.37
   Ps hs 18 1 18 1 + Glycine + Succinyl-CoA → Carbon monoxide + CoA + 5-Aminopentanoate  (mitochondria)
   Genes: COBRAProtein62

12. Heme O synthase (R384), EC 2.5.1.-
   H2O + Ferricytochrome b + Farnesyl diphosphate → Diphosphate + Heme C C40H42FeN6O8S2  (mitochondria)
   Genes: COBRAProtein413

13. heme O monooxygenase (R383)
   NADH + Oxypurinol + Heme C C40H42FeN6O8S2 → H2O + NAD+ + Heme O  (mitochondria)
   Genes: COBRAProtein411 and COBRAProtein412 and COBRAProtein410